One subsystem of AGORA2 Blautia nov ERR1022426, a genome-scale metabolic model of Blautia nov ERR1022426, version 2.01: 6 reactions and 13 genes.

1. D-Fructose 1-Phosphate D-Glyceraldehyde-3-Phosphate-Lyase, EC 4.1.2.13
   D-Fructose 1-phosphate <-> Dihydroxyacetone phosphate + D-Glyceraldehyde  (cytosol)
   Genes: ERR1022426.contigs.RAST.CDS.974 or ERR1022426.contigs.RAST.CDS.3734

2. Rhamnulose-1-phosphate aldolase, EC 4.1.2.19
   L-Rhamnulose 1-phosphate <-> Dihydroxyacetone phosphate + (S)-lactaldehyde  (cytosol)
   Genes: ERR1022426.contigs.RAST.CDS.1189

3. L-fucose isomerase, EC 5.3.1.25
   L-fucose <-> L-fuculose  (cytosol)
   Genes: ERR1022426.contigs.RAST.CDS.1833

4. Hexokinase (D-Fructose:ATP), EC 2.7.1.1, 2.7.1.4
   ATP + D-Fructose -> ADP + D-Fructose 6-phosphate + H+  (cytosol)
   Genes: ERR1022426.contigs.RAST.CDS.3458 or ERR1022426.contigs.RAST.CDS.3595 or ERR1022426.contigs.RAST.CDS.534 or ERR1022426.contigs.RAST.CDS.3596

5. Alpha-galactosidase (EC 3.2.1.22)
   H2O + mannotriose (beta-1,4) <-> D-Galactose + Melibiose  (cytosol)
   Genes: ERR1022426.contigs.RAST.CDS.3616 or ERR1022426.contigs.RAST.CDS.3613 or ERR1022426.contigs.RAST.CDS.2771 or ERR1022426.contigs.RAST.CDS.3451

6. rhamnulokinase, EC 2.7.1.5
   ATP + L-Rhamnulose -> ADP + H+ + L-Rhamnulose 1-phosphate  (cytosol)
   Genes: ERR1022426.contigs.RAST.CDS.3721

Subsystem: Fructose and mannose metabolism